SRR9206226.asm1 (Gibbons-Lab/2021_microbiome_course_data), a genome-scale metabolic model of an organism or community that the file does not name: subsystems with one or two reactions
The model file names no subsystems; reactions are grouped by the subsystem or pathway that their identifiers have in BiGG, VMH, KEGG or MetaCyc, so a group may be only a fragment of its pathway.

1. R Propane 1 2 diol dehydratase
   (R)-Propane-1,2-diol → H2O + Propanal  (cytosol)
Subsystem: 1 2 Propanediol Catabolism

1. 2-dehydropantoate formaldehyde-lyase (3-methyl-2-oxobutanoate-forming), EC 2.1.2.11, 4.1.2.12
   2-Dehydropantoate ⇌ 3-Methyl-2-oxobutanoate + Formaldehyde  (cytosol)
   Genes: k141_44_75
2. Pantoate---beta-alanine ligase, EC 6.3.2.1
   Beta-Alanine + ATP + (R)-Pantoate → AMP + H+ + (R)-Pantothenate + Diphosphate  (cytosol)
   Genes: k141_21_191
Subsystem: Pantothenate and CoA biosynthesis

1. 2 succinyl 6 hydroxy 2 4 cyclohexadiene 1 carboxylate synthase, EC 2.2.1.9, 2.5.1.64, 4.1.1.71, 4.1.3.-, 4.2.99.20
   2-Oxoglutarate + H+ + Isochorismate ⇌ 2-Succinyl-6-hydroxy-2,4-cyclohexadiene-1-carboxylate + CO2 + Pyruvate  (cytosol)
   Genes: k141_14_326
2. R05611
   All-trans-Heptaprenyl diphosphate + Isopentenyl diphosphate → All-trans-Octaprenyl diphosphate + Diphosphate  (cytosol)
   Genes: k141_38_126
Subsystem: Ubiquinone and other terpenoid-quinone biosynthesis

1. 3-Aminopropanoate 2-oxoglutarate aminotransferase
   2-Oxoglutarate + Beta-Alanine ⇌ L-Glutamate + Malonate semialdehyde  (cytosol)
   Genes: k141_21_100 or k141_21_178
2. Serine-pyruvate aminotransferase, EC 2.6.1.51
   Pyruvate + L-Serine → L-Alanine + Hydroxypyruvate  (cytosol)
   Genes: k141_9_131
Subsystem: Alanine, aspartate and glutamate metabolism

1. 3-oxoadipyl-CoA thiolase, EC 2.3.1.16, 2.3.1.174
   CoA + 3-Oxoadipyl-CoA → Acetyl-CoA + Succinyl-CoA  (cytosol)
2. 4 carboxymuconolactone decarboxylase, EC 4.1.1.44
   4-Carboxymuconolactone + H+ → 5-Oxo-4,5-dihydrofuran-2-acetate + CO2  (cytosol)
   Genes: k141_14_30
Subsystem: Benzoate degradation

1. 4 hydroxy benzyl alcohol dehydrogenase
   4-Hydroxy-benzyl alcohol + NAD+ ⇌ 4-Hydroxybenzaldehyde + H+ + NADH  (cytosol)
Subsystem: Cofactor and Prosthetic Group Biosynthesis, Thiamine Metabolism

1. Acetoacetyl CoA reductase, EC 1.1.1.36
   Acetoacetyl-CoA + H+ + NADPH ⇌ (R)-3-Hydroxybutyryl-CoA + NADP+  (cytosol)
   Genes: k141_18_32
Subsystem: PHB byosynthesis

1. Acyl-CoA dehydrogenase (octanoyl-CoA), EC 1.3.99.3
   NAD+ + Octanoyl-CoA (n-C8:0CoA) ⇌ H+ + NADH + Trans-Oct-2-enoyl-CoA  (cytosol)
2. Fatty acid  CoA ligase  tetradecanoate
   ATP + CoA + Tetradecanoate (n-C14:0) → AMP + Diphosphate + Tetradecanoyl-CoA (n-C14:0CoA)  (cytosol)
   Genes: k141_18_53 or k141_38_3
Subsystem: Fatty Acid Degradation

1. Acetoin dehydrogenase
   R Acetoin + CoA + NAD+ → Acetaldehyde + Acetyl-CoA + H+ + NADH  (cytosol)
   Genes: k141_6_31 or (k141_38_32 and k141_38_34 and k141_6_31)
Subsystem: Alternate Carbon, Butanediol Metabolism

1. MNXR85327, EC 3.5.1.90
   Adenosyl cobinamide + H2O ⇌ Adenosyl-cobyric acid + 1-Aminopropan-2-ol  (cytosol)
   Genes: k141_38_41
Subsystem: Vitamins & Cofactor Biosynthesis

1. 2 aminoethylphosphonate pyruvate transaminase
   2-Aminoethylphosphonate + Pyruvate ⇌ L-Alanine + Phosphonoacetaldehyde + H+  (cytosol)
   Genes: k141_9_131
2. Phosphonoacetaldehyde hydrolase
   H2O + Phosphonoacetaldehyde → Acetaldehyde + Phosphate  (cytosol)
Subsystem: Phosphonate and phosphinate metabolism

1. 4 amino 5 hydroxymethyl 2 methylpyrimidine synthetase
   5-amino-1-(5-phospho-D-ribosyl)imidazole + H2O → 4-Amino-5-hydroxymethyl-2-methylpyrimidine + Glycolaldehyde + 0.5 O2 + Phosphate  (cytosol)
   Genes: k141_14_62
2. Biotin synthase, EC 2.8.1.6
   Dethiobiotin + 2 Sulfur → Biotin + Hydrogen sulfide  (cytosol)
   Genes: k141_21_101
Subsystem: Coenzymes and prosthetic groups

1. O-aceytlhomoserine thiol lyase
   O Acetyl L homoserine + Hydrogen sulfide → Acetate + L-Homocysteine + H+  (cytosol)
   Genes: k141_14_224
Subsystem: Amino acid metabolism: Cysteine and Methionine metabolism

1. Phosphoribosylaminoimidazole carboxylase, EC 4.1.1.21
   5-amino-1-(5-phospho-D-ribosyl)imidazole + CO2 ⇌ 5-amino-1-(5-phospho-D-ribosyl)imidazole-4-carboxylate + H+  (cytosol)
   Genes: k141_27_132
Subsystem: IMP Biosynthesis

1. ALDR
   D Arabinose + H+ + NADPH → Arabl D c + NADP+  (cytosol)
2. AL4D
   Arabl D c + NAD+ → H+ + NADH + D-Xylulose  (cytosol)
   Genes: k141_9_207
Subsystem: Arabinogalactan biosynthesis

1. D-alanine transaminase, EC 2.6.1.21
   2-Oxoglutarate + D-Alanine ⇌ D-Glutamate + Pyruvate  (cytosol)
   Genes: k141_27_79 or k141_9_151
Subsystem: Stickland Reaction

1. Alcohol dehydrogenase  glycerol  NADP, EC 1.1.1.2, 1.1.1.21, 1.1.1.372, 1.1.1.72
   D-Glyceraldehyde + H+ + NADPH ⇌ Glycerol + NADP+  (cytosol)
   Genes: k141_14_130 or k141_14_24 or k141_26_3 or k141_5_18
Subsystem: Glycerolipid metabolism

1. Amidase, EC 3.5.1.4
   Acetamide + H2O → Acetate + Ammonium  (cytosol)
   Genes: k141_14_6
2. Choline dehydrogenase, EC 1.1.1.1
   Choline + NAD+ → Betaine aldehyde + H+ + NADH  (cytosol)
   Genes: k141_14_130
Subsystem: Other Amino Acid Metabolism

1. S-adenosylmethione:2-demthylmenaquinone methyltransferase (menaquinone 8)
   2-Demethylmenaquinone 8 + S-Adenosyl-L-methionine + H+ → S-Adenosyl-L-homocysteine + Menaquinol 8  (cytosol)
   Genes: k141_27_12
Subsystem: Ubiquinone Biosynthesis

1. Nalpha-(beta-alanyl)-L-histidine hydrolase IR
   L-Carnosine + H2O → Beta-Alanine + L-Histidine  (cytosol)
   Genes: k141_26_21
2. B alanine pyruvate aminotransferase, EC 2.6.1.18
   Beta-Alanine + Pyruvate ⇌ L-Alanine + Malonate semialdehyde  (cytosol)
   Genes: k141_21_100
Subsystem: beta-Alanine metabolism

1. ATP:pantetheine-4'-phosphate adenylyltransferase, EC 2.7.7.3
   ATP + H+ + Pantetheine 4'-phosphate → Dephospho-CoA + Diphosphate  (cytosol)
   Genes: k141_26_33
Subsystem: Cofactor and Prosthetic Group Biosynthesis, Pantothenate and CoA Biosynthesis

1. Arabinose reductase, EC 1.1.1.2, 1.1.1.21
   L-Arabinose + H+ + NADPH → L Arabinitol + NADP+  (cytosol)
   Genes: k141_14_24
Subsystem: Pentose and glucuronate interconversions

1. L-aspartate oxidase, EC 1.4.1.21
   L-Aspartate + NAD+ → 2 H+ + Iminoaspartate + NADH  (cytosol)
   Genes: k141_12_41
2. L-aspartate oxidase, EC 1.4.1.21
   L-Aspartate + NADP+ → 2 H+ + Iminoaspartate + NADPH  (cytosol)
   Genes: k141_12_41
Subsystem: Nicotinate and nicotinamide metabolism

1. Catalase, EC 1.11.1.21, 1.11.1.6
   2 Hydrogen peroxide → 2 H2O + O2  (cytosol)
   Genes: k141_14_291
2. Superoxide dismutase, EC 1.15.1.1
   2 H+ + 2 Superoxide anion → Hydrogen peroxide + O2  (cytosol)
   Genes: k141_38_131
Subsystem: ROS Detoxification

1. Choline dehydrogenase  FAD dependent, EC 1.1.99.1
   Choline + FAD → Betaine aldehyde + FADH2  (cytosol)
   Genes: k141_14_130
Subsystem: Other function

1. Menaquinol oxidase  71 protons
   2 H+ [cytosol] + Menaquinol 7 [cytosol] + 0.5 O2 [cytosol] → H2O [cytosol] + 2 H+ [extracellular space] + Menaquinone 7 [cytosol]
   Genes: k141_38_29 or (k141_38_29 and k141_38_30) or (k141_21_233 and k141_38_29 and k141_38_30)
Subsystem: Membrane bioenergetics

1. DABA aminotransferase
   L-2,4-Diaminobutanoate + 2-Oxoglutarate + H+ ⇌ L-Aspartate 4-semialdehyde + L-Glutamate  (cytosol)
   Genes: k141_21_100
Subsystem: Alternate Carbon and Nitrogen source, Ectoine Metabolism

1. DCMP deaminase, EC 3.5.4.12
   DCMP + H2O + H+ → DUMP + Ammonium  (cytosol)
   Genes: k141_12_55
2. Pyruvate kinase(5), EC 2.7.1.40
   H+ + IDP + Phosphoenolpyruvate → ITP + Pyruvate  (cytosol)
   Genes: k141_21_164
Subsystem: Pyrimidine metabolism

1. DHORD3, EC 1.3.3.1
   (S)-Dihydroorotate + Menaquinone 6 → Menaquinol 6 + Orotate  (cytosol)
   Genes: k141_21_219
Subsystem: UTP/CTP de novo Synthesis

1. Dihydoorotic acid dehydrogenase, EC 1.3.1.14
   NADH + Orotate + H+ → (S)-Dihydroorotate + NAD+  (cytosol)
   Genes: k141_21_219
Subsystem: Pyrimidine Biosynthesis

1. 2 5 diketo D gluconate reductase
   2,5-diketo-D-gluconate + H+ + NADPH → 2-Dehydro-D-gluconate + NADP+  (cytosol)
   Genes: k141_14_24
Subsystem: Alternate Carbon, Ascorbate and Aldarate Metabolism

1. Enolase-phosphatase E1, EC 3.1.3.77
   2,3-diketo-5-methylthio-1-phosphopentane + H2O → 1,2-Dihydroxy-5-(methylthio)pent-1-en-3-one + Phosphate  (cytosol)
Subsystem: Methionine Salvage

1. Formate dehydrogenase, EC 1.2.1.2
   Formate + NAD+ → CO2 + NADH  (cytosol)
   Genes: k141_5_74 or k141_9_201
Subsystem: Methane metabolism

1. Farnesyltranstransferase, EC 2.5.1.29
   Farnesyl diphosphate + Isopentenyl diphosphate → Geranylgeranyl diphosphate + Diphosphate  (cytosol)
   Genes: k141_10_21 or k141_38_126 or k141_5_53
2. Hydroxymethylglutaryl CoA synthase, EC 2.3.3.10
   Acetoacetyl-CoA + Acetyl-CoA + H2O → CoA + H+ + Hydroxymethylglutaryl CoA  (cytosol)
Subsystem: Cholesterol metabolism

1. Hydrolysis of galactomannan
   Galactomannan(n=4 repeat units mannose, alpha-1,4 man) + 3 H2O → D-Galactose + 3 D-Mannose  (cytosol)
   Genes: k141_6_65
2. Hydrolysis of galactomannan
   Galactomannan(n=6 repeat units mannose, alpha-1,4 man) + 5 H2O → 2 D-Galactose + 4 D-Mannose  (cytosol)
   Genes: k141_6_65
Subsystem: Mannan Metabolism

1. GCDH
   Glutaryl-CoA mitochondria ⇌ Crotonoyl-CoA + CO2 + H+  (cytosol)
2. OGDE1
   2 Oxoadipate + Lipoamide + H+ → S-Glutaryldihydrolipoamide + CO2  (cytosol)
   Genes: k141_38_31
Subsystem: Lysine degradation

1. 4-aminobutyrate/glutamate antiport
   4-Aminobutanoate [cytosol] + L-Glutamate [extracellular space] ⇌ 4-Aminobutanoate [extracellular space] + L-Glutamate [cytosol]
   Genes: k141_27_2
Subsystem: Putative Transporters

1. Glyoxalase I; Ni-dependent, EC 4.4.1.5
   (R)-S-Lactoylglutathione ⇌ Reduced glutathione + Methylglyoxal  (cytosol)
2. Phosphoketolase (fructose-6-phosphate utilizing)
   D-Fructose 6-phosphate + Phosphate → Acetyl phosphate + D-Erythrose 4-phosphate + H2O  (cytosol)
Subsystem: Calvin cycle/Pentose phosphate pathway

1. Glutathione peridoxase, EC 1.11.1.9
   2 Reduced glutathione + Hydrogen peroxide → Oxidized glutathione + 2 H2O  (cytosol)
   Genes: k141_18_53
Subsystem: Glutathione metabolism

1. Bidirectional [NiFe] Hydrogenase, EC 1.12.1.3, 1.12.1.5
   H+ + NADPH ⇌ Hydrogen + NADP+  (cytosol)
   Genes: k141_14_356 and k141_38_111
Subsystem: Hydrogen production

1. 3-hydroxyadipyl-CoA dehydrogenase
   (3S)-3-Hydroxyadipyl-CoA → Hydrogen + 3-Oxoadipyl-CoA  (cytosol)
   Genes: k141_21_243
Subsystem: Phenylacetyl-CoA pathway

1. Trans-hexaprenyltranstransferase, EC 2.5.1.-
   All trans Hexaprenyl diphosphate + Isopentenyl diphosphate → All-trans-Heptaprenyl diphosphate + Diphosphate  (cytosol)
   Genes: k141_38_126
Subsystem: Teichoic acid biosynthesis

1. 2-hydroxyhepta-2,4-diene-1,7-dioate isomerase
   2-Hydroxyhepta-2-4-dienedioate ⇌ 2-Oxohept-3-ene-1,7-dioate  (cytosol)
   Genes: k141_27_33
2. 2-oxo-hept-3-ene-1,7-dioate hydratase, EC 4.2.1.-
   2-Oxohept-3-ene-1,7-dioate + H2O → 2,4-Dihydroxyhept-2-enedioate  (cytosol)
Subsystem: Tyrosine metabolism

1. 3-Mercaptopyruvate:Cyanide Sulfurtransferase
   Mercaptopyruvate + Sulfite → Pyruvate + Thiosulfate  (cytosol)
Subsystem: Sulfite metabolism

1. HYDA1
   Hydrogen [extracellular space] + 2 H+ [cytosol] + Menaquinone 6 [cytosol] → 2 H+ [extracellular space] + Menaquinol 6 [cytosol]
   Genes: k141_14_355 and k141_14_356
2. NDH 1
   3 H+ [cytosol] + Menaquinone 6 [cytosol] + NADPH [cytosol] → 2 H+ [extracellular space] + Menaquinol 6 [cytosol] + NADP+ [cytosol]
   Genes: k141_38_109 and k141_38_112 and k141_38_113 and k141_38_115 and k141_38_116 and k141_38_117 and k141_38_118 and k141_38_173 and k141_42_10 and k141_42_9
Subsystem: Respiratory chain

1. Isocitrate dehydrogenase (NAD), EC 1.1.1.286, 1.1.1.41
   Isocitrate + NAD+ ⇌ 2-Oxoglutarate + CO2 + NADH  (cytosol)
   Genes: k141_14_99
Subsystem: Citrate cycle (TCA cycle)

1. B-ketoacyl synthetase (palmitate, n-C16:0), EC 2.3.1.41, 2.3.1.85
   Acetyl-CoA + 20 H+ + 7 Malonyl CoA + 14 NADPH → 7 CO2 + 8 CoA + 6 H2O + Hexadecanoate (n-C16:0) + 14 NADP+  (cytosol)
   Genes: (k141_18_47 and k141_9_36) or (k141_18_47 and k141_38_216 and k141_38_80 and k141_47_57) or (k141_14_134 and k141_18_47 and k141_38_216 and k141_38_80 and k141_47_57 and k141_9_36)
Subsystem: Fatty acid elongation

1. Myo-inositol 1-phosphatase
   H2O + 1D-myo-Inositol 1-phosphate → Myo-Inositol + Phosphate  (cytosol)
   Genes: k141_10_43
2. UDP-N-acetylglucosamine 1-carboxyvinyltransferase
   Phosphoenolpyruvate + UDP-N-acetyl-D-glucosamine → Phosphate + UDP-N-acetyl-3-O-(1-carboxyvinyl)-D-glucosamine  (cytosol)
   Genes: k141_14_115
Subsystem: Cell Wall/Membrane/Envelope Metabolism

1. Mannitol dehydrogenase (fructose), EC 1.1.1.11, 1.1.1.67
   D-Mannitol + NAD+ → D-Fructose + H+ + NADH  (cytosol)
   Genes: k141_14_343
2. Mannitol dehydrogenase, EC 1.1.1.255
   D-Mannitol + NAD+ ⇌ H+ + D-Mannose + NADH  (cytosol)
   Genes: k141_14_343
Subsystem: Mannitol Metabolism

1. 5, 10 methylenetetrahydrofolate reductase NADPH, EC 1.5.1.20
   2 H+ + 5,10-Methylenetetrahydrofolate + NADPH → 5-Methyltetrahydrofolate + NADP+  (cytosol)
   Genes: k141_12_17 or k141_14_179
Subsystem: Cofactor biosynthesis: Folate biosynthesis

1. NADH dehydrogenase (ubiquinone-8 & 3.5 protons), EC 1.6.5.3
   4.5 H+ [cytosol] + NADH [cytosol] + Ubiquinone-8 [cytosol] → 3.5 H+ [extracellular space] + NAD+ [cytosol] + Ubiquinol-8 [cytosol]
   Genes: k141_38_111 and k141_38_112
Subsystem: Oxidoreduction of electron transfer metabolites

1. Nicotinate-mononucleotide adenylyltransferase, EC 6.3.5.1
   ATP + Deamino-NAD+ + L-Glutamine + H2O → AMP + L-Glutamate + H+ + NAD+ + Diphosphate  (cytosol)
   Genes: k141_9_30
Subsystem: NAD Metabolism

1. Ammomnium proton dissociation
   H+ + Ammonia ⇌ Ammonium  (cytosol)
   Genes: none (spontaneous)
Subsystem: Other

1. Nucleoside-triphosphatase (ATP), EC 3.6.1.15, 3.6.1.3, 3.6.1.5, 3.6.1.8, 3.6.3.1, 3.6.3.10, 3.6.3.11, 3.6.3.12, 3.6.3.14, 3.6.3.15, 3.6.3.16, 3.6.3.17, 3.6.3.18, 3.6.3.19, 3.6.3.2, 3.6.3.20, 3.6.3.21, 3.6.3.22, 3.6.3.23, 3.6.3.24, 3.6.3.25, 3.6.3.26, 3.6.3.27, 3.6.3.28, 3.6.3.29, 3.6.3.3, 3.6.3.30, 3.6.3.31, 3.6.3.32, 3.6.3.33, 3.6.3.34, 3.6.3.35, 3.6.3.36, 3.6.3.37, 3.6.3.38, 3.6.3.39, 3.6.3.4, 3.6.3.40, 3.6.3.41, 3.6.3.42, 3.6.3.43, 3.6.3.44, 3.6.3.46, 3.6.3.47, 3.6.3.48, 3.6.3.49, 3.6.3.5, 3.6.3.50, 3.6.3.51, 3.6.3.52, 3.6.3.53, 3.6.3.54, 3.6.3.6, 3.6.3.7, 3.6.3.8, 3.6.3.9, 3.6.4.1, 3.6.4.10, 3.6.4.11, 3.6.4.12, 3.6.4.13, 3.6.4.2, 3.6.4.3, 3.6.4.4, 3.6.4.5, 3.6.4.6, 3.6.4.7, 3.6.4.8, 3.6.4.9
   ATP + H2O → ADP + H+ + Phosphate  (cytosol)
   Genes: k141_18_15 or k141_21_121
2. ATP maintenance requirement, EC 3.6.1.15, 3.6.1.3, 3.6.1.5
   ATP + H2O → ADP + H+ + Phosphate  (cytosol)
Subsystem: Biomass and maintenance functions

1. NTRARz
   Nitrate + Reduced thioredoxin → H2O + Nitrite + Oxidized thioredoxin  (cytosol)
   Genes: k141_18_53
Subsystem: Nitrite metabolism

1. ODH2E
   2 Oxoadipate + CoA + NAD+ → CO2 + Glutaryl-CoA mitochondria + NADH  (cytosol)
   Genes: k141_38_31
2. Tryptophan transaminase, EC 2.6.1.27
   2-Oxoglutarate + L-Tryptophan ⇌ L-Glutamate + Indolepyruvate  (cytosol)
   Genes: k141_14_22 or k141_26_7 or k141_38_134
Subsystem: Tryptophan metabolism

1. OPET decarboxylase
   5-Carboxy-2-oxohept-3-enedioate + H+ → 2-Hydroxyhepta-2-4-dienedioate + CO2  (cytosol)
   Genes: k141_27_33
2. Phenylacetic acid transport via outer membrane porin
   Phenylacetic acid [extracellular space] ⇌ Phenylacetic acid [periplasm]
Subsystem: Aromatic Acid Breakdown

1. PC2DHG
   Dihydrosirohydrochlorin + NADP+ → H+ + NADPH + Sirohydrochlorin  (cytosol)
   Genes: k141_6_22
Subsystem: Porphyrin and chlorophyll metabolism

1. Pyruvate dehydrogenase (lipoamide), EC 1.2.4.1
   H+ + Lipoamide + Pyruvate → S-Acetyldihydrolipoamide + CO2  (cytosol)
   Genes: (k141_38_34 and k141_6_32) or (k141_6_30 and k141_6_32)
2. Pyruvate dehydrogenase (dihydrolipoamide) reversible, EC 2.3.1.12, 2.3.1.168
   S-Acetyldihydrolipoamide + CoA ⇌ Acetyl-CoA + Dihydrolipoamide  (cytosol)
   Genes: k141_6_32
Subsystem: Gluconeogenesis

1. Phenethylamine oxidase, EC 1.4.3.21, 1.4.3.22, 1.4.3.4, 1.4.3.6
   H2O + O2 + Phenethylamine → Hydrogen peroxide + Ammonium + Phenylacetaldehyde  (cytosol)
Subsystem: Phenylalanine metabolism

1. PhenylethylalcoholPQQ oxidoreductase
   Phenylethyl alcohol + Pyrroloquinoline-quinone + H+ → Phenylacetaldehyde + Reduced pyrroloquinoline-quinone  (periplasm)
Subsystem: Aromatic Compounds Degradation, Phenylacetyl CoA Catabolom

1. PHCHGS
   L 1 Pyrroline 3 hydroxy 5 carboxylate + H2O + H+ ⇌ L 4 Hydroxyglutamate semialdehyde  (cytosol)
Subsystem: Glyoxylate Biosynthesis

1. Propionyl-CoA carboxylase, EC 6.4.1.3
   ATP + Bicarbonate + Propanoyl-CoA → ADP + H+ + (S)-Methylmalonyl-CoA + Phosphate  (cytosol)
   Genes: k141_44_23
Subsystem: Propanoate metabolism

1. Polyphosphate utilization  GDP dependent
   47 GDP + Polyphosphate 50 → 47 GTP + Inorganic triphosphate  (cytosol)
   Genes: k141_7_24
2. Polyphosphate kinase  PolyP synthesis
   47 ATP + Inorganic triphosphate ⇌ 47 ADP + Polyphosphate 50  (cytosol)
   Genes: k141_7_24
Subsystem: Inorganic polyphosphates metabolism

1. 4'-Phosphopantothenate:L-cysteine ligase, EC 6.3.2.5
   D-4'-Phosphopantothenate + ATP + L-Cysteine → N-((R)-4-Phosphopantothenoyl)-L-cysteine + AMP + H+ + Diphosphate  (cytosol)
   Genes: k141_21_122 or k141_21_132
Subsystem: CoA Biosynthesis

1. Phosphoribosylamine---glycine ligase, EC 6.3.4.13
   ATP + Glycine + 5-Phospho-beta-D-ribosylamine ⇌ ADP + N1-(5-Phospho-D-ribosyl)glycinamide + H+ + Phosphate  (cytosol)
   Genes: k141_14_81
Subsystem: Purine metabolism (De novo)

1. Pseudouridylate synthase
   Alpha-D-Ribose 5-phosphate + Uracil → H2O + Pseudouridine 5 phosphate  (cytosol)
   Genes: k141_42_39
Subsystem: Translation

1. Pyridoxal oxidase, EC 1.4.3.5
   2 Hydrogen peroxide + Pyridoxamine → 2 H2O + Ammonium + 0.5 O2 + Pyridoxal  (cytosol)
   Genes: k141_10_23
Subsystem: Pyridoxine Metabolism

1. D-sorbitol transport via PEP:Pyr PTS
   Phosphoenolpyruvate [cytosol] + D-Sorbitol [extracellular space] → Pyruvate [cytosol] + D-Sorbitol 6-phosphate [cytosol]
   Genes: k141_26_24
Subsystem: PEP-dependent transporter

1. Sulfite reductase  NADPH2, EC 1.8.1.2
   3 H2O + Hydrogen sulfide + 3 NADP+ ⇌ 5 H+ + 3 NADPH + Sulfite  (cytosol)
   Genes: k141_18_82 or k141_9_37
Subsystem: Phosphate and sulfur

1. Ferredoxin-sulfite reductase, EC 1.8.7.1
   6 Reduced ferredoxin + 8 H+ + Sulfite → 6 Oxidized ferredoxin + 3 H2O + Hydrogen sulfide  (cytosol)
   Genes: k141_18_82
Subsystem: Sulfur Cysteine and methionine metabolism

1. THZSN
   L-Cysteine + 1-deoxy-D-xylulose + L-Tyrosine → 4-Hydroxy-benzyl alcohol + 4-Methyl-5-(2-hydroxyethyl)-thiazole + CO2 + H2O + 2 H+ + Ammonium + Pyruvate  (cytosol)
   Genes: k141_21_70
Subsystem: Thiamin Biosynthesis

1. UDP-N-acetyl-D-glucosamine 2-epimerase (Hydrolysis), EC 3.2.1.183, 5.1.3.14, 5.1.3.7
   H2O + UDP-N-acetyl-D-glucosamine ⇌ N-Acetyl-D-mannosamine + H+ + UDP  (cytosol)
   Genes: k141_42_59
2. UDP-N-acetylglucosamine 4-epimerase, EC 5.1.3.2, 5.1.3.7
   UDP-N-acetyl-D-glucosamine ⇌ UDP-N-acetyl-D-galactosamine  (cytosol)
   Genes: k141_19_18 or k141_42_59
Subsystem: Aminosugar metabolism

1. UAGHD
   H+ + NADH + UDP-N-acetyl-3-O-(1-carboxyvinyl)-D-glucosamine → NAD+ + UDP-N-acetylmuramate  (cytosol)
   Genes: k141_9_83
Subsystem: Amino sugar and nucleotide sugar metabolism